AGORA2 Streptococcus mitis NCTC 12261: Nucleotide salvage pathway
Organism: Streptococcus mitis NCTC 12261
4 reactions and 4 genes.

1. Adenine Phosphoribosyltransferase, EC 2.4.2.7, 2.4.2.8
   Adenine + 5-Phospho-alpha-D-ribose 1-diphosphate -> AMP + Diphosphate  (cytosol)
   Genes: g.510.peg.1543

2. Guanine Phosphoribosyltransferase, EC 2.4.2.22, 2.4.2.7, 2.4.2.8
   Guanine + 5-Phospho-alpha-D-ribose 1-diphosphate -> GMP + Diphosphate  (cytosol)
   Genes: g.510.peg.1462 or g.510.peg.1273

3. Hypoxanthine Phosphoribosyltransferase (Hypoxanthine), EC 2.4.2.8
   Hypoxanthine + 5-Phospho-alpha-D-ribose 1-diphosphate -> IMP + Diphosphate  (cytosol)
   Genes: g.510.peg.1273 or g.510.peg.1462

4. uracil phosphoribosyltransferase, EC 2.4.2.9
   5-Phospho-alpha-D-ribose 1-diphosphate + uracil -> Diphosphate + UMP  (cytosol)
   Genes: g.510.peg.1199 and g.510.peg.1199

Genes: g.510.peg.1543, g.510.peg.1462, g.510.peg.1273, g.510.peg.1199